Ubiquinone and other terpenoid-quinone biosynthesis - Klebsiella pneumoniae subsp. rhinoscleromatis SB3432
KEGG pathway kpr00130
Organism: Klebsiella pneumoniae subsp. rhinoscleromatis SB3432 (Prokaryotes > Bacteria > Enterobacteria > Klebsiella)
Derived from the reference map by orthology, which does not show that the pathway is active here.
Class: Metabolism > Metabolism of cofactors and vitamins

Ubiquinone (UQ), also called coenzyme Q, and plastoquinone (PQ) are electron carriers in oxidative phosphorylation and photosynthesis, respectively. The quinoid nucleus of ubiquinone is derived from the shikimate pathway; 4-hydroxybenzoate is directly formed from chorismate in bacteria, while it can be formed from either chorismate or tyrosine in yeast. The following biosynthesis of terpenoid moiety involves reactions of prenylation, decarboxylation, and three hydroxylations alternating with three methylations. The order of these reactions are somewhat different between bacteria and yeast. Phylloquinone (vitamin K1), menaquinone (vitamin K2), and tocopherol (vitamin E) are fat-soluble vitamins. Phylloquinone is a compound present in all photosynthetic plants serving as a cofactor for photosystem I-mediated electron transport. Menaquinone is an obligatory component of the electron-transfer pathway in bacteria.

Menaquinone biosynthesis, chorismate (+ polyprenyl-PP) => menaquinol (module M00116, complete in this genome):
1. Chorismate <=> Isochorismate (R01717, EC 5.4.4.2). Catalysed by menaquinone-specific isochorismate synthase: unnamed protein product (KPR_2043).
2. Isochorismate => 2-Succinyl-5-enolpyruvyl-6-hydroxy-3-cyclohexene-1-carboxylate. Isochorismate + 2-Oxoglutarate <=> 2-Succinyl-5-enolpyruvyl-6-hydroxy-3-cyclohexene-1-carboxylate + CO2 (R08165, EC 2.2.1.9). Catalysed by 2-succinyl-5-enolpyruvyl-6-hydroxy-3-cyclohexene-1-carboxylate synthase: menD (KPR_2045).
3. 2-Succinyl-5-enolpyruvyl-6-hydroxy-3-cyclohexene-1-carboxylate => (1R,6R)-6-Hydroxy-2-succinylcyclohexa-2,4-diene-1-carboxylate. 2-Succinyl-5-enolpyruvyl-6-hydroxy-3-cyclohexene-1-carboxylate <=> (1R,6R)-6-Hydroxy-2-succinylcyclohexa-2,4-diene-1-carboxylate + Pyruvate (R08166, EC 4.2.99.20). Catalysed by 2-succinyl-6-hydroxy-2,4-cyclohexadiene-1-carboxylate synthase: menH (KPR_2046).
4. (1R,6R)-6-Hydroxy-2-succinylcyclohexa-2,4-diene-1-carboxylate => 2-Succinylbenzoate. 2-Succinylbenzoate + H2O <=> (1R,6R)-6-Hydroxy-2-succinylcyclohexa-2,4-diene-1-carboxylate (R04031, EC 4.2.1.113). Catalysed by o-succinylbenzoate synthase: menC (KPR_2048).
5. 2-Succinylbenzoate => 2-Succinylbenzoyl-CoA. ATP + 2-Succinylbenzoate + CoA <=> AMP + Diphosphate + 2-Succinylbenzoyl-CoA (R04030, EC 6.2.1.26). Catalysed by o-succinylbenzoate---CoA ligase: menE (KPR_2049).
6. 2-Succinylbenzoyl-CoA <=> 1,4-Dihydroxy-2-naphthoyl-CoA. 2-Succinylbenzoyl-CoA <=> 1,4-Dihydroxy-2-naphthoyl-CoA + H2O (R07263, EC 4.1.3.36). Catalysed by naphthoate synthase: unnamed protein product (KPR_2047).
7. 1,4-Dihydroxy-2-naphthoyl-CoA => 1,4-Dihydroxy-2-naphthoate. 1,4-Dihydroxy-2-naphthoyl-CoA + H2O <=> 1,4-Dihydroxy-2-naphthoate + CoA (R07262, EC 3.1.2.28). Catalysed by 1,4-dihydroxy-2-naphthoyl-CoA hydrolase: ydiI (KPR_2705).
8. 1,4-Dihydroxy-2-naphthoate + all-trans-Polyprenyl diphosphate => Demethylmenaquinol. all-trans-Polyprenyl diphosphate + 1,4-Dihydroxy-2-naphthoate <=> Demethylmenaquinol + Diphosphate + CO2 (R10757, EC 2.5.1.74). Catalysed by 1,4-dihydroxy-2-naphthoate polyprenyltransferase: menA (KPR_0184).
9. Demethylmenaquinol => Menaquinol. Demethylmenaquinol + S-Adenosyl-L-methionine <=> Menaquinol + S-Adenosyl-L-homocysteine (R09736, EC 2.1.1.163). Catalysed by demethylmenaquinone methyltransferase / 2-methoxy-6-polyprenyl-1,4-benzoquinol methylase: ubiE (KPR_0279).

Ubiquinone biosynthesis, prokaryotes, chorismate (+ polyprenyl-PP) => ubiquinol (module M00117, complete in this genome):
1. Chorismate <=> 4-Hydroxybenzoate. 4-Hydroxybenzoate + Pyruvate <=> Chorismate (R01302, EC 4.1.3.40). Catalysed by chorismate lyase: ubiC (KPR_0409).
2. 4-Hydroxybenzoate + all-trans-Polyprenyl diphosphate => 4-Hydroxy-3-polyprenylbenzoate. all-trans-Polyprenyl diphosphate + 4-Hydroxybenzoate <=> 4-Hydroxy-3-polyprenylbenzoate + Diphosphate (R05000, EC 2.5.1.39). Catalysed by 4-hydroxybenzoate polyprenyltransferase: ubiA (KPR_0410).
3. 4-Hydroxy-3-polyprenylbenzoate => 2-Polyprenylphenol. 2-Polyprenylphenol + CO2 <=> 4-Hydroxy-3-polyprenylbenzoate (R04985, EC 4.1.1.98). Catalysed by 4-hydroxy-3-polyprenylbenzoate decarboxylase: ubiD (KPR_0286); flavin prenyltransferase: ubiX (KPR_2005), unnamed protein product (KPR_4582), pad1 (KPR_4094).
4. 2-Polyprenylphenol => 2-Polyprenyl-6-hydroxyphenol. 2-Polyprenylphenol + NADPH + H+ + Oxygen <=> 2-Polyprenyl-6-hydroxyphenol + NADP+ + H2O (R08768, EC 1.14.13.240). Catalysed by 2-polyprenylphenol 6-hydroxylase: visC (KPR_4606).
5. 2-Polyprenyl-6-hydroxyphenol => 2-Polyprenyl-6-methoxyphenol. 2-Polyprenyl-6-hydroxyphenol + S-Adenosyl-L-methionine <=> 2-Polyprenyl-6-methoxyphenol + S-Adenosyl-L-homocysteine (R08769, EC 2.1.1.222). Catalysed by 2-polyprenyl-6-hydroxyphenyl methylase / 3-demethylubiquinone-9 3-methyltransferase: ubiG (KPR_2072).
6. 2-Polyprenyl-6-methoxyphenol => 2-Methoxy-6-all-trans-polyprenyl-1,4-benzoquinol. 2-Polyprenyl-6-methoxyphenol + Oxygen <=> 2-Methoxy-6-all-trans-polyprenyl-1,4-benzoquinol + H2O (R12658, EC 1.14.13.-). Catalysed by 2-octaprenyl-6-methoxyphenol hydroxylase: ubiH (KPR_4607).
7. 2-Methoxy-6-all-trans-polyprenyl-1,4-benzoquinol => 5-Methoxy-2-methyl-3-(all-trans-polyprenyl)benzene-1,4-diol. S-Adenosyl-L-methionine + 2-Methoxy-6-all-trans-polyprenyl-1,4-benzoquinol <=> S-Adenosyl-L-homocysteine + 5-Methoxy-2-methyl-3-(all-trans-polyprenyl)benzene-1,4-diol (R09737, EC 2.1.1.201). Catalysed by demethylmenaquinone methyltransferase / 2-methoxy-6-polyprenyl-1,4-benzoquinol methylase: ubiE.
8. 5-Methoxy-2-methyl-3-(all-trans-polyprenyl)benzene-1,4-diol => 3-Demethylubiquinol. 5-Methoxy-2-methyl-3-(all-trans-polyprenyl)benzene-1,4-diol + Reduced acceptor + Oxygen <=> 3-Demethylubiquinol + Acceptor + H2O (R12067, EC 1.14.99.60). Catalysed by 3-demethoxyubiquinol 3-hydroxylase: ubiF (KPR_3886).
9. 3-Demethylubiquinol => Ubiquinol. S-Adenosyl-L-methionine + 3-Demethylubiquinol <=> S-Adenosyl-L-homocysteine + Ubiquinol (R12657, EC 2.1.1.64). Catalysed by 2-polyprenyl-6-hydroxyphenyl methylase / 3-demethylubiquinone-9 3-methyltransferase: ubiG.

Further reactions:
- Phylloquinone => Phylloquinol. Phylloquinone + NADH + H+ <=> Phylloquinol + NAD+ (R03816, EC 1.6.5.2). Catalysed by NAD(P)H dehydrogenase (quinone): unnamed protein product (KPR_0831); NAD(P)H dehydrogenase (quinone): wrbA (KPR_3493); NAD(P)H dehydrogenase (quinone): unnamed protein product (KPR_0581).
- Links 2-Polyprenyl-3-methyl-6-methoxy-1,4-benzoquinone and 2-Polyprenyl-3-methyl-5-hydroxy-6-methoxy-1,4-benzoquinone. 2-Polyprenyl-3-methyl-6-methoxy-1,4-benzoquinone + Reduced acceptor + Oxygen <=> 2-Polyprenyl-3-methyl-5-hydroxy-6-methoxy-1,4-benzoquinone + Acceptor + H2O (R08775, EC 1.14.13.-). Catalysed by 3-demethoxyubiquinol 3-hydroxylase: ubiF.
- Menaquinone => Menaquinol. Menaquinone + H+ + NADH <=> Menaquinol + NAD+ (R02964, EC 1.6.5.2). Catalysed by NAD(P)H dehydrogenase (quinone): unnamed protein product; NAD(P)H dehydrogenase (quinone): wrbA; NAD(P)H dehydrogenase (quinone): unnamed protein product.
- 2-Polyprenyl-6-methoxyphenol + Oxygen <=> 2-Polyprenyl-6-methoxy-1,4-benzoquinone + H2O (R08773, EC 1.14.13.-). Catalysed by 2-octaprenyl-6-methoxyphenol hydroxylase: ubiH.
- 2-Polyprenyl-6-methoxy-1,4-benzoquinone + S-Adenosyl-L-methionine <=> 2-Polyprenyl-3-methyl-6-methoxy-1,4-benzoquinone + S-Adenosyl-L-homocysteine (R08774). Catalysed by demethylmenaquinone methyltransferase / 2-methoxy-6-polyprenyl-1,4-benzoquinol methylase: ubiE.

Modules complete in this genome:
- Menaquinone biosynthesis, chorismate (+ polyprenyl-PP) => menaquinol (M00116)
- Ubiquinone biosynthesis, prokaryotes, chorismate (+ polyprenyl-PP) => ubiquinol (M00117)
- Ubiquinone biosynthesis, O2-independent, prokaryotes, chorismate (+ polyprenyl-PP) => ubiquinol (M00989)
